One subsystem of Model Exported from COBRA Toolbox (emilpaulitz/PCM), a genome-scale metabolic model of an organism or community that the file does not name: 8 reactions and 4 genes.

- H2O, water + Glucono-delta-lactone-6-phosphate => H+, proton + 6-Phospho-D-gluconate in the chloroplast. 6-Phosphogluconolactonase (EC 3.1.1.31), encoded by ATTanz_1_5G31090.
- Adenosine 5-triphosphate + H+, proton + D-Fructose 6-phosphate => Adenosine 5-diphosphate + Fructose 1,6-bisphosphate in the chloroplast. ATP:D-fructose-6-phosphate 1-phosphotransferase (EC 2.7.1.11), encoded by ATTanz_1_2G22440 or ATTanz_1_5G61120.
- alpha-D-Ribose 1-phosphate <=> 2 H+, proton + D-Ribose 5-phosphate in the chloroplast. D-Ribose 1,5-phosphomutase (EC 5.4.2.2), encoded by At5g51820.
- H2O, water + NADP+ + Glyceraldehyde 3-phosphate => NADPH + 2 H+, proton + 3-Phosphoglycerate in the chloroplast. D-glyceraldehyde 3-phosphate:NADP+ oxidoreductase (EC 1.2.1.9, 1.2.1.90), no gene assigned. Imported from aragem model, gpr from Uniprot
- NAD+ + beta-D-Glucose => NADH + H+, proton + D-Glucono-1,5-lactone in the chloroplast. beta-D-glucose:NAD+ 1-oxoreductase (EC 1.1.1.47), no gene assigned. Evidence and GPR from Uniprot or BRENDA
- H2O, water + D-Glucono-1,5-lactone => D-Gluconic acid in the chloroplast. D-glucono-1,5-lactone lactonohydrolase (EC 3.1.1.17), no gene assigned. Evidence and GPR from Uniprot or BRENDA
- Adenosine 5-triphosphate + D-Gluconic acid => Adenosine 5-diphosphate + 2 H+, proton + 6-Phospho-D-gluconate in the chloroplast. ATP:D-gluconate 6-phosphotransferase (EC 2.7.1.12), no gene assigned. Evidence and GPR from Uniprot or BRENDA
- NADP+ + beta-D-Glucose => NADPH + H+, proton + D-Glucono-1,5-lactone in the chloroplast. beta-D-glucose:NADP+ 1-oxoreductase (EC 1.1.1.47), no gene assigned. Evidence and GPR from Uniprot or BRENDA

Subsystem: Pentose phosphate pathway